Carnobacterium_maltaromaticum_A42_bc86_testmultiplegenomes (TheMEMOLab/SalmonMicrobialGenomeAtlas_SMGA): Terpenoid backbone biosynthesis
Organism: Carnobacterium maltaromaticum
9 reactions and 19 genes.

1. 1-deoxy-D-xylulose reductoisomerase, reversible
   1-deoxy-D-xylulose 5-phosphate + H+ + NADPH <-> 2-C-methyl-D-erythritol 4-phosphate + NADP+  (cytosol)
   Genes: Carnobacterium_maltaromaticum_A42_bc86__testmultiplegenomes.RAST.CDS.2429 or Carnobacterium_maltaromaticum_A42_bc86__testmultiplegenomes.RAST.CDS.2428

2. 2-C-methyl-D-erythritol 4-phosphate cytidylyltransferase, EC 2.7.7.60
   2-C-methyl-D-erythritol 4-phosphate + CTP + H+ -> 4-(cytidine 5-diphospho)-2-C-methyl-D-erythritol + Diphosphate  (cytosol)
   Genes: Carnobacterium_maltaromaticum_A42_bc86__testmultiplegenomes.RAST.CDS.3956 or Carnobacterium_maltaromaticum_A42_bc86__testmultiplegenomes.RAST.CDS.342 or Carnobacterium_maltaromaticum_A42_bc86__testmultiplegenomes.RAST.CDS.230 or Carnobacterium_maltaromaticum_A42_bc86__testmultiplegenomes.RAST.CDS.4545 or Carnobacterium_maltaromaticum_A42_bc86__testmultiplegenomes.RAST.CDS.456 or Carnobacterium_maltaromaticum_A42_bc86__testmultiplegenomes.RAST.CDS.3491 or Carnobacterium_maltaromaticum_A42_bc86__testmultiplegenomes.RAST.CDS.973 or Carnobacterium_maltaromaticum_A42_bc86__testmultiplegenomes.RAST.CDS.885 or Carnobacterium_maltaromaticum_A42_bc86__testmultiplegenomes.RAST.CDS.2992 or Carnobacterium_maltaromaticum_A42_bc86__testmultiplegenomes.RAST.CDS.4021 or Carnobacterium_maltaromaticum_A42_bc86__testmultiplegenomes.RAST.CDS.4393 or Carnobacterium_maltaromaticum_A42_bc86__testmultiplegenomes.RAST.CDS.613 or Carnobacterium_maltaromaticum_A42_bc86__testmultiplegenomes.RAST.CDS.4369

3. geranylgeranyltranstransferase, EC 2.5.1.81
   2-trans,6-trans,10-trans-geranylgeranyl diphosphate(3-) + Isopentenyl diphosphate -> all-trans-Pentaprenyl diphosphate + Diphosphate  (cytosol)
   Genes: Carnobacterium_maltaromaticum_A42_bc86__testmultiplegenomes.RAST.CDS.4378 or (Carnobacterium_maltaromaticum_A42_bc86__testmultiplegenomes.RAST.CDS.4379 or Carnobacterium_maltaromaticum_A42_bc86__testmultiplegenomes.RAST.CDS.4380)

4. trans-pentaprenyltranstransferase, EC 2.5.1.-
   Isopentenyl diphosphate + all-trans-Pentaprenyl diphosphate -> all-trans-Hexaprenyl diphosphate + Diphosphate  (cytosol)
   Genes: Carnobacterium_maltaromaticum_A42_bc86__testmultiplegenomes.RAST.CDS.4378 or (Carnobacterium_maltaromaticum_A42_bc86__testmultiplegenomes.RAST.CDS.4380 or Carnobacterium_maltaromaticum_A42_bc86__testmultiplegenomes.RAST.CDS.4379)

5. trans-hexaprenyltranstransferase, EC 2.5.1.-
   all-trans-Hexaprenyl diphosphate + Isopentenyl diphosphate -> all-trans-Heptaprenyl diphosphate + Diphosphate  (cytosol)
   Genes: (Carnobacterium_maltaromaticum_A42_bc86__testmultiplegenomes.RAST.CDS.4379 or Carnobacterium_maltaromaticum_A42_bc86__testmultiplegenomes.RAST.CDS.4380) and Carnobacterium_maltaromaticum_A42_bc86__testmultiplegenomes.RAST.CDS.4378

6. all-trans-Heptaprenyltransferase
   all-trans-Heptaprenyl diphosphate + Isopentenyl diphosphate -> all-trans-Octaprenyl diphosphate + Diphosphate  (cytosol)

7. di-trans,poly-cis-Decaprenyl-diphosphate:isopentenyl-diphosphate
   7 Isopentenyl diphosphate + trans,trans,cis-Geranylgeranyl diphosphate -> 7 Diphosphate + Undecaprenyl diphosphate  (cytosol)

8. 2-C-methyl-D-erythritol 2,4-cyclodiphosphate synthase, EC 4.6.1.12
   2-phospho-4-(cytidine 5-diphospho)-2-C-methyl-D-erythritol -> 2-C-methyl-D-erythritol 2,4-cyclodiphosphate + CMP  (cytosol)
   Genes: Carnobacterium_maltaromaticum_A42_bc86__testmultiplegenomes.RAST.CDS.4392

9. prenyl transferase
   Farnesyl diphosphate + 4 Isopentenyl diphosphate -> all-trans-Heptaprenyl diphosphate + 4 Diphosphate  (cytosol)
   Genes: Carnobacterium_maltaromaticum_A42_bc86__testmultiplegenomes.RAST.CDS.4378 or (Carnobacterium_maltaromaticum_A42_bc86__testmultiplegenomes.RAST.CDS.4380 or Carnobacterium_maltaromaticum_A42_bc86__testmultiplegenomes.RAST.CDS.4379)

Genes: Carnobacterium_maltaromaticum_A42_bc86__testmultiplegenomes.RAST.CDS.2429, Carnobacterium_maltaromaticum_A42_bc86__testmultiplegenomes.RAST.CDS.2428, Carnobacterium_maltaromaticum_A42_bc86__testmultiplegenomes.RAST.CDS.4378, Carnobacterium_maltaromaticum_A42_bc86__testmultiplegenomes.RAST.CDS.4379, Carnobacterium_maltaromaticum_A42_bc86__testmultiplegenomes.RAST.CDS.4380, Carnobacterium_maltaromaticum_A42_bc86__testmultiplegenomes.RAST.CDS.4392, Carnobacterium_maltaromaticum_A42_bc86__testmultiplegenomes.RAST.CDS.3956, Carnobacterium_maltaromaticum_A42_bc86__testmultiplegenomes.RAST.CDS.342, Carnobacterium_maltaromaticum_A42_bc86__testmultiplegenomes.RAST.CDS.230, Carnobacterium_maltaromaticum_A42_bc86__testmultiplegenomes.RAST.CDS.4545, Carnobacterium_maltaromaticum_A42_bc86__testmultiplegenomes.RAST.CDS.456, Carnobacterium_maltaromaticum_A42_bc86__testmultiplegenomes.RAST.CDS.3491, Carnobacterium_maltaromaticum_A42_bc86__testmultiplegenomes.RAST.CDS.973, Carnobacterium_maltaromaticum_A42_bc86__testmultiplegenomes.RAST.CDS.885, Carnobacterium_maltaromaticum_A42_bc86__testmultiplegenomes.RAST.CDS.2992, Carnobacterium_maltaromaticum_A42_bc86__testmultiplegenomes.RAST.CDS.4021, Carnobacterium_maltaromaticum_A42_bc86__testmultiplegenomes.RAST.CDS.4393, Carnobacterium_maltaromaticum_A42_bc86__testmultiplegenomes.RAST.CDS.613, Carnobacterium_maltaromaticum_A42_bc86__testmultiplegenomes.RAST.CDS.4369